Lactobacillus acidophilus strain KLDS 1.0901 (Tjmoutinho/Lactobacillus): Ubiquinone and other terpenoid-quinone biosynthesis
Organism: Lactobacillus acidophilus
7 reactions and 2 genes.
The model file names no subsystems; reactions are grouped by the subsystem or pathway that their identifiers have in BiGG, VMH, KEGG or MetaCyc, so a group may be only a fragment of its pathway.

1. L-Tyrosine:2-oxoglutarate aminotransferase (rxn00527_c), EC 2.6.1.1, 2.6.1.5, 2.6.1.57
   2-Oxoglutarate + L-Tyrosine <=> L-Glutamate + p-hydroxyphenylpyruvate  (cytosol)
   Genes: 1579__SBML_DOT1SBML_DOT__peg_._1248 or 1579__SBML_DOT1SBML_DOT__peg_._1249

2. all-trans-octaprenyl-diphosphate:4-hydroxybenzoate 3-octaprenyltransferase (rxn03893_c), EC 2.5.1.-, 2.5.1.39
   4-Hydroxybenzoate + Farnesylfarnesylgeraniol => PPi + H+ + 3-Octaprenyl-4-hydroxybenzoate  (cytosol)

3. 3-octaprenyl-4-hydroxybenzoate carboxy-lyase (rxn03393_c), EC 4.1.1.-
   H+ + 3-Octaprenyl-4-hydroxybenzoate => CO2 + 2-Octaprenylphenol  (cytosol)

4. S-adenosyl-L-methionine:3-(all-trans-octaprenyl)benzene-1,2-diol 2-O-methyltransferase (rxn03395_c), EC 2.1.1.222
   S-Adenosyl-L-methionine + 2-Octaprenyl-6-hydroxyphenol => S-Adenosyl-homocysteine + H+ + 2-Octaprenyl-6-methoxyphenol  (cytosol)

5. rxn03397_c, EC 2.1.1.201
   S-Adenosyl-L-methionine + 2-Octaprenyl-6-methoxy-1,4-benzoquinone => S-Adenosyl-homocysteine + H+ + 2-Octaprenyl-3-methyl-6-methoxy-1,4-benzoquinone  (cytosol)

6. 2-Octaprenyl-3-methyl-6-methoxy-1,4-benzoquinone ,NADPH2:oxygen oxidoreductase (rxn04139_c), EC 1.14.13.-
   NADPH + O2 + H+ + 2-Octaprenyl-3-methyl-6-methoxy-1,4-benzoquinone => H2O + NADP + 2-Octaprenyl-3-methyl-5-hydroxy-6-methoxy-1,4-benzoquinone  (cytosol)

7. 3-demethylubiquinone-9 3-o-methyltransferase (rxn11946_c), EC 2.1.1.64
   S-Adenosyl-L-methionine + 2-Octaprenyl-3-methyl-5-hydroxy-6-methoxy-1,4-benzoquinone => S-Adenosyl-homocysteine + H+ + Ubiquinone-8  (cytosol)

Genes: 1579__SBML_DOT1SBML_DOT__peg_._1248, 1579__SBML_DOT1SBML_DOT__peg_._1249